lane122s000601_bin.8.s (franciscozorrilla/soil_auxo): Alanine and Aspartate Metabolism
Organism: an organism or community that the file does not name
4 reactions and 3 genes.
The model file names no subsystems; reactions are grouped by the subsystem or pathway that their identifiers have in BiGG, VMH, KEGG or MetaCyc, so a group may be only a fragment of its pathway.

1. L-aspartase (ASPT), EC 4.3.1.1
   L-Aspartate => Fumarate + Ammonium  (cytosol)
   Genes: NODE_249_length_1578_cov_1_701532_2

2. Aspartate transaminase (ASPTA), EC 2.6.1.1
   2-Oxoglutarate + L-Aspartate <=> L-Glutamate + Oxaloacetate  (cytosol)
   Genes: NODE_32_length_4485_cov_0_964837_5 or NODE_70_length_3225_cov_0_664867_3

3. E L-alanine-alpha-keto acid aminotransferase (ASPTA6), EC 2.6.1.12
   L-Alanine + Oxaloacetate <=> L-Aspartate + Pyruvate  (cytosol)
   Genes: NODE_70_length_3225_cov_0_664867_3

4. Asparagine synthase (glutamine-hydrolysing) (ASNS1), EC 6.3.5.4
   L-Aspartate + ATP + L-Glutamine + H2O => AMP + L-Asparagine + L-Glutamate + H+ + Diphosphate  (cytosol)